A KEGG organism pathway
Organism: Aeromonas hydrophila subsp. hydrophila ATCC 7966 (Prokaryotes > Bacteria > other Gammaproteobacteria > Aeromonas)
The steps and any description are KEGG's general ones. This genome's genes are matched to them by orthology.

## Reaction sequence 1 (genes listed for only part of it)
1) L-Aspartate => 4-Phospho-L-aspartate. ATP + L-Aspartate <=> ADP + 4-Phospho-L-aspartate (R00480, EC 2.7.2.4). Catalysed by aspartate kinase: AHA_2570, AHA_3713; bifunctional aspartokinase / homoserine dehydrogenase 1: AHA_3018; bifunctional aspartokinase / homoserine dehydrogenase 2: AHA_0590.
2) 4-Phospho-L-aspartate => L-Aspartate 4-semialdehyde. L-Aspartate 4-semialdehyde + Orthophosphate + NADP+ <=> 4-Phospho-L-aspartate + NADPH + H+ (R02291, EC 1.2.1.11). Catalysed by aspartate-semialdehyde dehydrogenase: asd-1 (AHA_1945), asd-2 (AHA_2682).
3) L-Aspartate 4-semialdehyde <=> L-Homoserine. L-Homoserine + NAD+ <=> L-Aspartate 4-semialdehyde + NADH + H+ (R01773, EC 1.1.1.3). Catalysed by bifunctional aspartokinase / homoserine dehydrogenase 1: AHA_3018; bifunctional aspartokinase / homoserine dehydrogenase 2: AHA_0590. Alternatively: L-Homoserine + NADP+ <=> L-Aspartate 4-semialdehyde + NADPH + H+ (R01775, EC 1.1.1.3). Catalysed by bifunctional aspartokinase / homoserine dehydrogenase 1: AHA_3018; bifunctional aspartokinase / homoserine dehydrogenase 2: AHA_0590.
4) L-Homoserine <=> O-Succinyl-L-homoserine. Succinyl-CoA + L-Homoserine <=> CoA + O-Succinyl-L-homoserine (R01777, EC 2.3.1.46). Catalysed by homoserine O-succinyltransferase/O-acetyltransferase: metA (AHA_0489).
5) O-Succinyl-L-homoserine => L-Cystathionine. O-Succinyl-L-homoserine + L-Cysteine <=> L-Cystathionine + Succinate (R03260, EC 2.5.1.48). Catalysed by cystathionine gamma-synthase: metB (AHA_0589).
6) From the product of step 3: L-Homoserine => O-Phospho-L-homoserine. ATP + L-Homoserine <=> ADP + O-Phospho-L-homoserine (R01771, EC 2.7.1.39). Catalysed by homoserine kinase: thrB (AHA_3017).
7) O-Phospho-L-homoserine => L-Cystathionine. Reaction R13363. No gene is listed for this step.
8) L-Cystathionine => L-Homocysteine. L-Cystathionine + H2O <=> L-Homocysteine + Ammonia + Pyruvate (R01286, EC 4.4.1.13). Catalysed by cysteine-S-conjugate beta-lyase: AHA_1428, AHA_3110.
9) L-Homocysteine => L-Methionine. 5-Methyltetrahydrofolate + L-Homocysteine <=> Tetrahydrofolate + L-Methionine (R00946, EC 2.1.1.13). Catalysed by 5-methyltetrahydrofolate--homocysteine methyltransferase: metH (AHA_0432). Alternatively: 5-Methyltetrahydropteroyltri-L-glutamate + L-Homocysteine <=> Tetrahydropteroyltri-L-glutamate + L-Methionine (R04405, EC 2.1.1.14). Catalysed by 5-methyltetrahydropteroyltriglutamate--homocysteine methyltransferase: metE (AHA_1956).

## Reaction sequence 2
1) L-Serine <=> O-Acetyl-L-serine. L-Serine + Acetyl-CoA <=> O-Acetyl-L-serine + CoA (R00586, EC 2.3.1.30). Catalysed by serine O-acetyltransferase: cysE (AHA_0192).
2) O-Acetyl-L-serine + Hydrogen sulfide => L-Cysteine. O-Acetyl-L-serine + Hydrogen sulfide <=> L-Cysteine + Acetate (R00897, EC 2.5.1.47). Catalysed by cysteine synthase: cysK (AHA_3038).

## Reaction sequence 3 (genes listed for only part of it)
1) L-Methionine => S-Adenosyl-L-methionine. Orthophosphate + Diphosphate + S-Adenosyl-L-methionine <=> ATP + L-Methionine + H2O (R00177, EC 2.5.1.6). Catalysed by S-adenosylmethionine synthetase: metK (AHA_3124).
2) S-Adenosyl-L-methionine => S-Adenosyl-L-homocysteine. S-Adenosyl-L-methionine + DNA cytosine <=> S-Adenosyl-L-homocysteine + 5-Methylcytosine in DNA (R04858, EC 2.1.1.37). Catalysed by DNA (cytosine-5)-methyltransferase 1: AHA_1077.
3) S-Adenosyl-L-homocysteine => L-Homocysteine. S-Adenosyl-L-homocysteine + H2O <=> Adenosine + L-Homocysteine (R00192, EC 3.13.2.1). Catalysed by adenosylhomocysteinase: AHA_1609.
4) L-Serine + L-Homocysteine => L-Cystathionine. Reaction R01290. No gene is listed for this step.

## Reaction sequence 4 (genes listed for only part of it)
1) L-Methionine => S-Adenosyl-L-methionine. Reaction R00177 (metK), as in step 1 of reaction sequence 3.
2) S-Adenosyl-L-methionine => S-Adenosyl-L-homocysteine. Reaction R10404. No gene is listed for this step.
3) S-Adenosyl-L-homocysteine => S-Ribosyl-L-homocysteine. S-Adenosyl-L-homocysteine + H2O <=> S-Ribosyl-L-homocysteine + Adenine (R00194, EC 3.2.2.9). Catalysed by adenosylhomocysteine nucleosidase: mtnN-1 (AHA_0953), mtnN-2 (AHA_1706).
4) S-Ribosyl-L-homocysteine => L-Homocysteine. S-Ribosyl-L-homocysteine <=> (S)-4,5-Dihydroxypentane-2,3-dione + L-Homocysteine (R01291, EC 4.4.1.21). Catalysed by S-ribosylhomocysteine lyase: luxS (AHA_0700).
5) L-Homocysteine => L-Cystathionine. Reaction R10305. No gene is listed for this step.
6) L-Cystathionine <=> L-Cysteine. Reaction R01001. No gene is listed for this step.

## Further reactions
- S-Adenosylmethioninamine => 5'-Methylthioadenosine. S-Adenosylmethioninamine + Putrescine <=> 5'-Methylthioadenosine + Spermidine (R01920, EC 2.5.1.16). Catalysed by spermidine synthase: AHA_0280.
- 5'-Methylthioadenosine => 5-Methylthio-D-ribose. 5'-Methylthioadenosine + H2O <=> Adenine + 5-Methylthio-D-ribose (R01401, EC 3.2.2.9). Catalysed by adenosylhomocysteine nucleosidase: mtnN-1, mtnN-2.
- 5'-Methylthioadenosine => S-Methyl-5-thio-D-ribose 1-phosphate. 5'-Methylthioadenosine + Orthophosphate <=> Adenine + S-Methyl-5-thio-D-ribose 1-phosphate (R01402, EC 2.4.2.28). Catalysed by purine-nucleoside/S-methyl-5'-thioadenosine phosphorylase / adenosine deaminase: AHA_4072.
- 4-Methylthio-2-oxobutanoic acid => L-Methionine. 4-Methylthio-2-oxobutanoic acid + L-Glutamate <=> L-Methionine + 2-Oxoglutarate (R07396, EC 2.6.1.57). Catalysed by aromatic-amino-acid transaminase: AHA_0624.
- L-Methionine => Methanethiol. L-Methionine + H2O <=> Methanethiol + Ammonia + 2-Oxobutanoate (R00654, EC 4.4.1.11). Catalysed by methionine-gamma-lyase: AHA_1947.
- Methanethiol => L-Methionine. O-Acetyl-L-homoserine + Methanethiol <=> L-Methionine + Acetate (R00651, EC 2.5.1.49). Catalysed by O-acetylhomoserine (thiol)-lyase: AHA_0506.
- L-Homoserine => O-Acetyl-L-homoserine. Acetyl-CoA + L-Homoserine <=> CoA + O-Acetyl-L-homoserine (R01776, EC 2.3.1.31). Catalysed by homoserine O-succinyltransferase/O-acetyltransferase: metA.
- O-Acetyl-L-homoserine => L-Homocysteine. O-Acetyl-L-homoserine + Hydrogen sulfide <=> L-Homocysteine + Acetate (R01287, EC 2.5.1.49). Catalysed by O-acetylhomoserine (thiol)-lyase: AHA_0506.
- O-Acetyl-L-homoserine => L-Homocysteine. O-Acetyl-L-homoserine + Thiosulfate + Thioredoxin + H+ <=> L-Homocysteine + Sulfite + Thioredoxin disulfide + Acetate (R02026). Catalysed by cystathionine gamma-synthase: metB; O-acetylhomoserine (thiol)-lyase: AHA_0506.
- O-Acetyl-L-homoserine => L-Cystathionine. O-Acetyl-L-homoserine + L-Cysteine <=> L-Cystathionine + Acetate (R03217, EC 2.5.1.48). Catalysed by cystathionine gamma-synthase: metB.
- O-Succinyl-L-homoserine => 2-Oxobutanoate. O-Succinyl-L-homoserine + H2O <=> 2-Oxobutanoate + Succinate + Ammonia (R00999, EC 2.5.1.48). Catalysed by cystathionine gamma-synthase: metB.
- 2-Oxobutanoate <=> (S)-2-Aminobutanoate. (S)-2-Aminobutanoate + 2-Oxoglutarate <=> 2-Oxobutanoate + L-Glutamate (R10991, EC 2.6.1.42). Catalysed by branched-chain amino acid aminotransferase: ilvE (AHA_4203).
- (S)-2-Aminobutanoate => gamma-L-Glutamyl-L-2-aminobutyrate. ATP + L-Glutamate + (S)-2-Aminobutanoate <=> ADP + Orthophosphate + gamma-L-Glutamyl-L-2-aminobutyrate (R10993, EC 6.3.2.2). Catalysed by glutamate---cysteine ligase: gshA (AHA_0720).
- gamma-L-Glutamyl-L-2-aminobutyrate => Ophthalmate. ATP + gamma-L-Glutamyl-L-2-aminobutyrate + Glycine <=> ADP + Orthophosphate + Ophthalmate (R10994, EC 6.3.2.3). Catalysed by glutathione synthase: gshB (AHA_3128).
- O-Succinyl-L-homoserine => L-Homocysteine. O-Succinyl-L-homoserine + Hydrogen sulfide <=> L-Homocysteine + Succinate (R01288, EC 2.5.1.48). Catalysed by cystathionine gamma-synthase: metB.
- L-Cysteine <=> Pyruvate. L-Cysteine + H2O <=> Hydrogen sulfide + Pyruvate + Ammonia (R00782, EC 4.4.1.13). Catalysed by cysteine-S-conjugate beta-lyase: AHA_1428, AHA_3110.
- 3-Sulfino-L-alanine => 3-Sulfinylpyruvate. 3-Sulfino-L-alanine + 2-Oxoglutarate <=> 3-Sulfinylpyruvate + L-Glutamate (R02619, EC 2.6.1.1). Catalysed by aspartate aminotransferase: aspC (AHA_2783).
- L-Cysteine <=> Mercaptopyruvate. L-Cysteine + 2-Oxoglutarate <=> Mercaptopyruvate + Glutamate (R00896, EC 2.6.1.1). Catalysed by aspartate aminotransferase: aspC.
- L-Cysteate <=> 3-Sulfopyruvate. L-Cysteate + 2-Oxoglutarate <=> 3-Sulfopyruvate + L-Glutamate (R02433, EC 2.6.1.1). Catalysed by aspartate aminotransferase: aspC.
- L-Cysteine <=> D-Cysteine (R00903, EC 5.1.1.10). Catalysed by amino-acid racemase: AHA_3590; amino-acid racemase: alr-3 (AHA_2607).
- L-Cystine => Thiocysteine. L-Cystine + H2O <=> Pyruvate + Ammonia + Thiocysteine (R02408, EC 4.4.1.13). Catalysed by cysteine-S-conjugate beta-lyase: AHA_1428, AHA_3110.
- L-Serine => Dehydroalanine. L-Serine <=> Dehydroalanine + H2O (R00590, EC 4.3.1.17). Catalysed by L-serine dehydratase: sdaA-1 (AHA_2137), sdaA-2 (AHA_2138).
- O-Phospho-L-serine <=> 3-Phosphonooxypyruvate. O-Phospho-L-serine + 2-Oxoglutarate <=> 3-Phosphonooxypyruvate + L-Glutamate (R04173, EC 2.6.1.52). Catalysed by phosphoserine aminotransferase: serC (AHA_1978).
- 3-Phosphonooxypyruvate <=> 3-Phospho-D-glycerate. 3-Phospho-D-glycerate + NAD+ <=> 3-Phosphonooxypyruvate + NADH + H+ (R01513, EC 1.1.1.95). Catalysed by D-3-phosphoglycerate dehydrogenase / 2-oxoglutarate reductase: AHA_3354, AHA_2731.
- O-Phospho-L-serine => L-Cysteine. O-Phospho-L-serine + Hydrogen sulfide <=> L-Cysteine + Orthophosphate (R07274, EC 2.5.1.47). Catalysed by cysteine synthase: cysK.
- 1-Aminocyclopropane-1-carboxylate => 2-Oxobutanoate. 1-Aminocyclopropane-1-carboxylate + H2O <=> 2-Oxobutanoate + Ammonia (R00997, EC 3.5.99.7). Catalysed by 1-aminocyclopropane-1-carboxylate deaminase: AHA_0384.
- O-Acetyl-L-serine => S-Sulfo-L-cysteine. O-Acetyl-L-serine + Thiosulfate <=> S-Sulfo-L-cysteine + Acetate (R03132, EC 2.5.1.144). Catalysed by S-sulfo-L-cysteine synthase (O-acetyl-L-serine-dependent): cysM (AHA_1504).
- L-Methionine S-oxide => L-Methionine. L-Methionine + Thioredoxin disulfide + H2O <=> L-Methionine S-oxide + Thioredoxin (R02025, EC 1.8.4.14). Catalysed by L-methionine (R)-S-oxide reductase: AHA_2293.
- (2R)-3-Sulfolactate <=> 3-Sulfopyruvate. (2R)-3-Sulfolactate + NAD+ <=> 3-Sulfopyruvate + NADH + H+ (R07136, EC 1.1.1.37). Catalysed by malate dehydrogenase: mdh (AHA_0659).

Name of this pathway: Cysteine and methionine metabolism - Aeromonas hydrophila subsp. hydrophila ATCC 7966
KEGG pathway aha00270
Class: Metabolism > Amino acid metabolism

Cysteine and methionine are sulfur-containing amino acids. Cysteine is synthesized from serine through different pathways in different organism groups. In bacteria and plants, cysteine is converted from serine (via acetylserine) by transfer of hydrogen sulfide. In animals, methionine-derived homocysteine is used as sulfur source and its condensation product with serine (cystathionine) is converted to cysteine. Cysteine is metabolized to pyruvate in multiple routes. Methionine is an essential amino acid, which animals cannot synthesize. In bacteria and plants, methionine is synthesized from aspartate. S-Adenosylmethionine (SAM), synthesized from methionine and ATP, is a methyl group donor in many important transfer reactions including DNA methylation for regulation of gene expression. SAM may also be used to regenerate methionine in the methionine salvage pathway.

## Modules complete in this genome
- Cysteine biosynthesis, serine => cysteine (M00021)
- Methionine biosynthesis, aspartate => homoserine => methionine (M00017)
